Pathway: Folate transport and metabolism - Methanobacterium sp. MZ-A1
KEGG pathway metn04981
Organism: Methanobacterium sp. MZ-A1 (Prokaryotes > Archaea > Methanobacteriota > Methanobacterium)
Derived from the reference map by orthology, which does not show that the pathway is active here.
Class: Organismal Systems > Digestive system

Genes:
- BK008_04680: serine hydroxymethyltransferase [K00600; EC 2.1.2.1]
- BK008_08405: thymidylate synthase [K00560; EC 2.1.1.45]
